1719.86 (emmamglass/PATHGENN): C5-Branched dibasic acid metabolism
Organism: Corynebacterium pseudotuberculosis
4 reactions and 4 genes.
The model file names no subsystems; reactions are grouped by the subsystem or pathway that their identifiers have in BiGG, VMH, KEGG or MetaCyc, so a group may be only a fragment of its pathway.
Identifiers like cpl:Cp3995_1186 are KEGG genes, often of other species, which seem to stand in for this genome's matching genes.

- S-Citramalate + Succinyl-CoA ⇌ L-Citramalyl-CoA + Succinate in the cytosol. Succinyl-CoA:citramalate CoA-transferase (EC 2.8.3.7), encoded by cpl:Cp3995_1186.
- Itaconate + Succinyl-CoA ⇌ Itaconyl-CoA + Succinate in the cytosol. Succinyl-CoA:citramalate CoA-transferase (EC 2.8.3.20, 2.8.3.7), encoded by cpl:Cp3995_1186.
- L-Citramalyl-CoA ⇌ H2O + Itaconyl-CoA in the cytosol. (3S)-Citramalyl-Coa Hydro-Lyase (Itaconyl-Coa-Forming) (EC 4.2.1.56), encoded by cpl:Cp3995_1184.
- L-Citramalyl-CoA ⇌ Pyruvate + Acetyl-CoA in the cytosol. (3S)-Citramalyl-Coa Pyruvate-Lyase (Acetyl-Coa-Forming) (EC 4.1.3.24, 4.1.3.25), encoded by cpl:Cp3995_1183 or bho:D560_1018.

Genes: cpl:Cp3995_1186, cpl:Cp3995_1184, cpl:Cp3995_1183, bho:D560_1018